eciML1515-isozyme (HanhanXioyoge/ECOMAP): Transport (part 2 of 5)
Organism: Escherichia coli str. K-12 substr. MG1655
563 reactions and 316 genes.
The model file names no subsystems; reactions are grouped by the subsystem or pathway that their identifiers have in BiGG, VMH, KEGG or MetaCyc, so a group may be only a fragment of its pathway.

reaction | equation | compartment | EC | gene rule | PMID
HYD1pp_EXP_1: Hydrogenase (ubiquinone-8: 2 protons) (periplasm) | Hydrogen [cytosol] + 2 H+ [cytosol] + Ubiquinone-8 [cytosol] + 1.89831 prot_pool [cytosol] -> 2 H+ [periplasm] + Ubiquinol-8 [cytosol] | several | - | hyaB [b0973] and hyaC [b0974] and hyaA [b0972] | -
HYD1pp_EXP_2: Hydrogenase (ubiquinone-8: 2 protons) (periplasm) | Hydrogen [cytosol] + 2 H+ [cytosol] + Ubiquinone-8 [cytosol] + 1.42884 prot_pool [cytosol] -> 2 H+ [periplasm] + Ubiquinol-8 [cytosol] | several | - | hybC [b2994] and hybO [b2997] and hybA [b2996] and hybB [b2995] | -
HYD1pp_EXP_3: Hydrogenase (ubiquinone-8: 2 protons) (periplasm) | Hydrogen [cytosol] + 2 H+ [cytosol] + Ubiquinone-8 [cytosol] + 3.2839 prot_pool [cytosol] -> 2 H+ [periplasm] + Ubiquinol-8 [cytosol] | several | - | hycD [b2722] and hycC [b2723] and hycB [b2724] and hycF [b2720] and hycE [b2721] and hycG [b2719] | -
ISETACabcpp_EXP_1: Isethionate transport via ABC system (periplasm) | ATP [cytosol] + H2O [cytosol] + Isethionic acid [periplasm] + 2.8906 prot_pool [cytosol] -> ADP [cytosol] + H+ [cytosol] + Isethionic acid [cytosol] + Phosphate [cytosol] | several | - | tauA [b0365] and tauB [b0366] and tauC [b0367] | -
ISETACabcpp_EXP_2: Isethionate transport via ABC system (periplasm) | ATP [cytosol] + H2O [cytosol] + Isethionic acid [periplasm] + 2.16312 prot_pool [cytosol] -> ADP [cytosol] + H+ [cytosol] + Isethionic acid [cytosol] + Phosphate [cytosol] | several | - | ssuB [b0933] and ssuC [b0934] and ssuA [b0936] | -
LALADGLUtpp_EXP_1: L-alanyl-D-glutamate transport in via proton symport (periplasm) | L-alanine-D-glutamate [periplasm] + H+ [periplasm] + 0.578622 prot_pool [cytosol] -> L-alanine-D-glutamate [cytosol] + H+ [cytosol] | several | - | dtpD [b0709] | -
LALADGLUtpp_EXP_2: L-alanyl-D-glutamate transport in via proton symport (periplasm) | L-alanine-D-glutamate [periplasm] + H+ [periplasm] + 0.576827 prot_pool [cytosol] -> L-alanine-D-glutamate [cytosol] + H+ [cytosol] | several | - | dtpA [b1634] | -
LALADGLUtpp_EXP_3: L-alanyl-D-glutamate transport in via proton symport (periplasm) | L-alanine-D-glutamate [periplasm] + H+ [periplasm] + 0.572382 prot_pool [cytosol] -> L-alanine-D-glutamate [cytosol] + H+ [cytosol] | several | - | dtpB [b3496] | -
LALADGLUtpp_EXP_4: L-alanyl-D-glutamate transport in via proton symport (periplasm) | L-alanine-D-glutamate [periplasm] + H+ [periplasm] + 0.566827 prot_pool [cytosol] -> L-alanine-D-glutamate [cytosol] + H+ [cytosol] | several | - | dtpC [b4130] | -
LALALGLUtpp_EXP_1: L-alanyl-L-glutamate transport in via proton symport (periplasm) | L-alanine-L-glutamate [periplasm] + H+ [periplasm] + 0.576827 prot_pool [cytosol] -> L-alanine-L-glutamate [cytosol] + H+ [cytosol] | several | - | dtpA [b1634] | -
LALALGLUtpp_EXP_2: L-alanyl-L-glutamate transport in via proton symport (periplasm) | L-alanine-L-glutamate [periplasm] + H+ [periplasm] + 0.572382 prot_pool [cytosol] -> L-alanine-L-glutamate [cytosol] + H+ [cytosol] | several | - | dtpB [b3496] | -
LALALGLUtpp_EXP_3: L-alanyl-L-glutamate transport in via proton symport (periplasm) | L-alanine-L-glutamate [periplasm] + H+ [periplasm] + 0.566827 prot_pool [cytosol] -> L-alanine-L-glutamate [cytosol] + H+ [cytosol] | several | - | dtpC [b4130] | -
LALALGLUtpp_EXP_4: L-alanyl-L-glutamate transport in via proton symport (periplasm) | L-alanine-L-glutamate [periplasm] + H+ [periplasm] + 0.578622 prot_pool [cytosol] -> L-alanine-L-glutamate [cytosol] + H+ [cytosol] | several | - | dtpD [b0709] | -
LCTSt3ipp_EXP_1: Lactose transport via proton aniport (periplasm) | H+ [periplasm] + Lactose [cytosol] + 0.454466 prot_pool [cytosol] -> H+ [cytosol] + Lactose [periplasm] | several | - | ydeA [b1528] | -
LCTSt3ipp_EXP_2: Lactose transport via proton aniport (periplasm) | H+ [periplasm] + Lactose [cytosol] + 0.456688 prot_pool [cytosol] -> H+ [cytosol] + Lactose [periplasm] | several | - | setB [b2170] | -
LCTSt3ipp_EXP_3: Lactose transport via proton aniport (periplasm) | H+ [periplasm] + Lactose [cytosol] + 0.456335 prot_pool [cytosol] -> H+ [cytosol] + Lactose [periplasm] | several | - | setA [b0070] | -
LYSt3pp_EXP_1: L-lysine transport out via proton antiport (cytoplasm to periplasm) | H+ [periplasm] + L-Lysine [cytosol] + 0.247607 prot_pool [cytosol] -> H+ [cytosol] + L-Lysine [periplasm] | several | - | argO [b2923] | -
LYSt3pp_EXP_2: L-lysine transport out via proton antiport (cytoplasm to periplasm) | H+ [periplasm] + L-Lysine [cytosol] + 0.345513 prot_pool [cytosol] -> H+ [cytosol] + L-Lysine [periplasm] | several | - | lysO [b0874] | -
MELIBt2pp_EXP_1: Melibiose transport in via symport (periplasm) | H+ [periplasm] + Melibiose [periplasm] + 0.56235 prot_pool [cytosol] -> H+ [cytosol] + Melibiose [cytosol] | several | - | melB [b4120] | -
MELIBt2pp_EXP_2: Melibiose transport in via symport (periplasm) | H+ [periplasm] + Melibiose [periplasm] + 0.496827 prot_pool [cytosol] -> H+ [cytosol] + Melibiose [cytosol] | several | - | lacY [b0343] | -
METt3pp_EXP_1: L-methionine tranport out via proton antiport (periplasm) | H+ [periplasm] + L-Methionine [cytosol] + 0.247874 prot_pool [cytosol] -> H+ [cytosol] + L-Methionine [periplasm] | several | - | leuE [b1798] | -
METt3pp_EXP_2: L-methionine tranport out via proton antiport (periplasm) | H+ [periplasm] + L-Methionine [cytosol] + 0.478397 prot_pool [cytosol] -> H+ [cytosol] + L-Methionine [periplasm] | several | - | yjeH [b4141] | -
MINCYCtpp_EXP_1: Minocycline transport via TolC system | H+ [periplasm] + Minocycline [periplasm] + 8.05071 prot_pool [cytosol] -> H+ [cytosol] + Minocycline [extracellular space] | several | - | acrA [b0463] and tolC [b3035] and acrD [b2470] | -
MINCYCtpp_EXP_2: Minocycline transport via TolC system | H+ [periplasm] + Minocycline [periplasm] + 8.0676 prot_pool [cytosol] -> H+ [cytosol] + Minocycline [extracellular space] | several | - | acrA [b0463] and tolC [b3035] and acrB [b0462] | -
MN2t3pp_EXP_1: Manganese (Mn+2) transport out via proton antiport (periplasm) | H+ [periplasm] + Manganese [cytosol] + 0.351784 prot_pool [cytosol] -> H+ [cytosol] + Manganese [periplasm] | several | - | fieF [b3915] | -
MN2t3pp_EXP_2: Manganese (Mn+2) transport out via proton antiport (periplasm) | H+ [periplasm] + Manganese [cytosol] + 0.370491 prot_pool [cytosol] -> H+ [cytosol] + Manganese [periplasm] | several | - | zitB [b0752] | -
MNLptspp_EXP_1: Mannitol transport via PEP:Pyr PTS (periplasm) | D-Mannitol [periplasm] + Phosphoenolpyruvate [cytosol] + 0.182785 prot_pool [cytosol] -> D-Mannitol 1-phosphate [cytosol] + Pyruvate [cytosol] | several | - | ptsH [b2415] and mtlA [b3599] and ptsI [b2416] | -
MNLptspp_EXP_2: Mannitol transport via PEP:Pyr PTS (periplasm) | D-Mannitol [periplasm] + Phosphoenolpyruvate [cytosol] + 0.178945 prot_pool [cytosol] -> D-Mannitol 1-phosphate [cytosol] + Pyruvate [cytosol] | several | - | ptsH [b2415] and cmtB [b2934] and cmtA [b2933] and ptsI [b2416] | -
MNLptspp_EXP_3: Mannitol transport via PEP:Pyr PTS (periplasm) | D-Mannitol [periplasm] + Phosphoenolpyruvate [cytosol] + 0.181802 prot_pool [cytosol] -> D-Mannitol 1-phosphate [cytosol] + Pyruvate [cytosol] | several | - | ptsH [b2415] and srlB [b2704] and srlA [b2702] and srlE [b2703] and ptsI [b2416] | -
MOBDabcpp_EXP_1: Molybdate transport via ABC system (periplasm) | ATP [cytosol] + H2O [cytosol] + Molybdate [periplasm] + 0.533399 prot_pool [cytosol] -> ADP [cytosol] + H+ [cytosol] + Molybdate [cytosol] + Phosphate [cytosol] | several | 3.6.3.29 | modB [b0764] and modC [b0765] and modA [b0763] | -
MOBDabcpp_EXP_2: Molybdate transport via ABC system (periplasm) | ATP [cytosol] + H2O [cytosol] + Molybdate [periplasm] + 1.36325 prot_pool [cytosol] -> ADP [cytosol] + H+ [cytosol] + Molybdate [cytosol] + Phosphate [cytosol] | several | 3.6.3.29 | cysA [b2422] and cysW [b2423] and cysU [b2424] and sbp [b3917] | -
MOBDabcpp_EXP_3: Molybdate transport via ABC system (periplasm) | ATP [cytosol] + H2O [cytosol] + Molybdate [periplasm] + 0.578367 prot_pool [cytosol] -> ADP [cytosol] + H+ [cytosol] + Molybdate [cytosol] + Phosphate [cytosol] | several | 3.6.3.29 | cysP [b2425] and cysA [b2422] and cysW [b2423] and cysU [b2424] | -
MPTG_EXP_1: Murein polymerizing transglycosylase | 2 Undecaprenyl-diphospho-N-acetylmuramoyl-(N-acetylglucosamine)-L-ala-D-glu-meso-2,6-diaminopimeloyl-D-ala-D-ala [cytosol] + 11.4139 prot_pool [cytosol] -> 2 H+ [cytosol] + Two linked disacharide pentapeptide murein units (uncrosslinked, middle of chain) [periplasm] + 2 Undecaprenyl diphosphate [cytosol] | several | - | murJ [b1069] and ftsW [b0089] and mtgA [b3208] | -
MCTP1App_EXP_1: Murein crosslinking transpeptidase 1A:(A2pm->D-ala) (periplasm) | Two linked disacharide pentapeptide murein units (uncrosslinked, middle of chain) [periplasm] + 7.92951 prot_pool [cytosol] -> D-Alanine [periplasm] + Two disacharide linked murein units, pentapeptide crosslinked tetrapeptide (A2pm->D-ala) (middle of chain) [periplasm] | several | - | mrdA [b0635] and ftsI [b0084] and mrcA [b3396] | -
MDDCP1pp_EXP_1: Murein D,D-carboxypeptidase (murein5px4p) (periplasm) | H2O [periplasm] + Two disacharide linked murein units, pentapeptide crosslinked tetrapeptide (A2pm->D-ala) (middle of chain) [periplasm] + 4.57243 prot_pool [cytosol] -> D-Alanine [periplasm] + Two disacharide linked murein units, tetrapeptide corsslinked tetrapeptide (A2pm->D-ala) (middle of chain) [periplasm] | several | 3.4.16.4 | dacA [b0632] | -
MDDEP1pp_EXP_1: Murein D,D-endopeptidase (murein4px4p) (periplasm) | H2O [periplasm] + Two disacharide linked murein units, tetrapeptide corsslinked tetrapeptide (A2pm->D-ala) (middle of chain) [periplasm] + 0.0012733 prot_pool [cytosol] -> Two linked disacharide tetrapeptide murein units (uncrosslinked, middle of chain) [periplasm] | several | - | dacB [b3182] | -
MLDCP1Bpp_EXP_1: Murein L,D-carboxypeptidase (murein4p4p) (periplasm) | H2O [periplasm] + Two linked disacharide tetrapeptide murein units (uncrosslinked, middle of chain) [periplasm] + 0.117729 prot_pool [cytosol] -> D-Alanine [periplasm] + Two linked disacharide tetrapeptide and tripeptide murein units (uncrosslinked, middle of chain) [periplasm] | several | 3.4.17.13 | ldtD [b0925] | -
MLDCP2Bpp_EXP_1: Murein L,D-carboxypeptidase (murein4p3p) (periplasm) | H2O [periplasm] + Two linked disacharide tetrapeptide and tripeptide murein units (uncrosslinked, middle of chain) [periplasm] + 0.0601319 prot_pool [cytosol] -> D-Alanine [periplasm] + Two linked disacharide tripeptide murein units (uncrosslinked, middle of chain) [periplasm] | several | 3.4.17.13 | ldtC [b1113] | -
MLTGY3pp_EXP_1: Murein lytic transglycosylase (murein3p3p) (periplasm) | Two linked disacharide tripeptide murein units (uncrosslinked, middle of chain) [periplasm] + 0.783686 prot_pool [cytosol] -> 2 N-Acetyl-D-glucosamine(anhydrous)N-Acetylmuramyl-tripeptide [periplasm] | several | - | slt [b4392] | -
AGM3PApp_EXP_1: N-Acetyl-D-glucosamine(anhydrous)N-Acetylmuramyl-tripeptide amidase (periplasm) | N-Acetyl-D-glucosamine(anhydrous)N-Acetylmuramyl-tripeptide [periplasm] + H2O [periplasm] + 43.6378 prot_pool [cytosol] -> L-alanine-D-glutamate-meso-2,6-diaminoheptanedioate [periplasm] + N-Acetyl-D-glucosamine(anhydrous)N-Acetylmuramic acid [periplasm] | several | - | amiB [b4169] | -
3PEPTabcpp_EXP_1: Tripeptide (LalaDgluMdap) transport via ABC system (periplasm) | L-alanine-D-glutamate-meso-2,6-diaminoheptanedioate [periplasm] + ATP [cytosol] + H2O [cytosol] + 0.266814 prot_pool [cytosol] -> L-alanine-D-glutamate-meso-2,6-diaminoheptanedioate [cytosol] + ADP [cytosol] + H+ [cytosol] + Phosphate [cytosol] | several | - | oppC [b1245] and oppF [b1247] and oppB [b1244] and mppA [b1329] and oppD [b1246] | -
3PEPTabcpp_EXP_2: Tripeptide (LalaDgluMdap) transport via ABC system (periplasm) | L-alanine-D-glutamate-meso-2,6-diaminoheptanedioate [periplasm] + ATP [cytosol] + H2O [cytosol] + 0.352968 prot_pool [cytosol] -> L-alanine-D-glutamate-meso-2,6-diaminoheptanedioate [cytosol] + ADP [cytosol] + H+ [cytosol] + Phosphate [cytosol] | several | - | yejA [b2177] and yejF [b2180] and yejB [b2178] and yejE [b2179] | -
3PEPTabcpp_EXP_3: Tripeptide (LalaDgluMdap) transport via ABC system (periplasm) | L-alanine-D-glutamate-meso-2,6-diaminoheptanedioate [periplasm] + ATP [cytosol] + H2O [cytosol] + 0.268142 prot_pool [cytosol] -> L-alanine-D-glutamate-meso-2,6-diaminoheptanedioate [cytosol] + ADP [cytosol] + H+ [cytosol] + Phosphate [cytosol] | several | - | oppC [b1245] and oppF [b1247] and oppD [b1246] and oppB [b1244] and oppA [b1243] | -
AGM3PApp_EXP_2: N-Acetyl-D-glucosamine(anhydrous)N-Acetylmuramyl-tripeptide amidase (periplasm) | N-Acetyl-D-glucosamine(anhydrous)N-Acetylmuramyl-tripeptide [periplasm] + H2O [periplasm] + 28.5662 prot_pool [cytosol] -> L-alanine-D-glutamate-meso-2,6-diaminoheptanedioate [periplasm] + N-Acetyl-D-glucosamine(anhydrous)N-Acetylmuramic acid [periplasm] | several | - | amiA [b2435] | -
AGM3PApp_EXP_3: N-Acetyl-D-glucosamine(anhydrous)N-Acetylmuramyl-tripeptide amidase (periplasm) | N-Acetyl-D-glucosamine(anhydrous)N-Acetylmuramyl-tripeptide [periplasm] + H2O [periplasm] + 41.4998 prot_pool [cytosol] -> L-alanine-D-glutamate-meso-2,6-diaminoheptanedioate [periplasm] + N-Acetyl-D-glucosamine(anhydrous)N-Acetylmuramic acid [periplasm] | several | - | amiC [b2817] | -
AGM3PApp_EXP_4: N-Acetyl-D-glucosamine(anhydrous)N-Acetylmuramyl-tripeptide amidase (periplasm) | N-Acetyl-D-glucosamine(anhydrous)N-Acetylmuramyl-tripeptide [periplasm] + H2O [periplasm] + 28.257 prot_pool [cytosol] -> L-alanine-D-glutamate-meso-2,6-diaminoheptanedioate [periplasm] + N-Acetyl-D-glucosamine(anhydrous)N-Acetylmuramic acid [periplasm] | several | - | amiD [b0867] | -
MLTGY3pp_EXP_2: Murein lytic transglycosylase (murein3p3p) (periplasm) | Two linked disacharide tripeptide murein units (uncrosslinked, middle of chain) [periplasm] + 0.431741 prot_pool [cytosol] -> 2 N-Acetyl-D-glucosamine(anhydrous)N-Acetylmuramyl-tripeptide [periplasm] | several | - | mltA [b2813] | -
MLTGY3pp_EXP_3: Murein lytic transglycosylase (murein3p3p) (periplasm) | Two linked disacharide tripeptide murein units (uncrosslinked, middle of chain) [periplasm] + 0.430085 prot_pool [cytosol] -> 2 N-Acetyl-D-glucosamine(anhydrous)N-Acetylmuramyl-tripeptide [periplasm] | several | - | mltB [b2701] | -
MLTGY3pp_EXP_4: Murein lytic transglycosylase (murein3p3p) (periplasm) | Two linked disacharide tripeptide murein units (uncrosslinked, middle of chain) [periplasm] + 0.237468 prot_pool [cytosol] -> 2 N-Acetyl-D-glucosamine(anhydrous)N-Acetylmuramyl-tripeptide [periplasm] | several | - | emtA [b1193] | -
MLTGY3pp_EXP_5: Murein lytic transglycosylase (murein3p3p) (periplasm) | Two linked disacharide tripeptide murein units (uncrosslinked, middle of chain) [periplasm] + 0.428558 prot_pool [cytosol] -> 2 N-Acetyl-D-glucosamine(anhydrous)N-Acetylmuramyl-tripeptide [periplasm] | several | - | mltC [b2963] | -
MLTGY3pp_EXP_6: Murein lytic transglycosylase (murein3p3p) (periplasm) | Two linked disacharide tripeptide murein units (uncrosslinked, middle of chain) [periplasm] + 0.622885 prot_pool [cytosol] -> 2 N-Acetyl-D-glucosamine(anhydrous)N-Acetylmuramyl-tripeptide [periplasm] | several | - | mltF [b2558] | -
MLTGY3pp_EXP_7: Murein lytic transglycosylase (murein3p3p) (periplasm) | Two linked disacharide tripeptide murein units (uncrosslinked, middle of chain) [periplasm] + 0.527959 prot_pool [cytosol] -> 2 N-Acetyl-D-glucosamine(anhydrous)N-Acetylmuramyl-tripeptide [periplasm] | several | - | mltD [b0211] | -
MLTGY3pp_EXP_8: Murein lytic transglycosylase (murein3p3p) (periplasm) | Two linked disacharide tripeptide murein units (uncrosslinked, middle of chain) [periplasm] + 0.00173597 prot_pool [cytosol] -> 2 N-Acetyl-D-glucosamine(anhydrous)N-Acetylmuramyl-tripeptide [periplasm] | several | - | mltG [b1097] | -
MLDCP2Bpp_EXP_2: Murein L,D-carboxypeptidase (murein4p3p) (periplasm) | H2O [periplasm] + Two linked disacharide tetrapeptide and tripeptide murein units (uncrosslinked, middle of chain) [periplasm] + 0.0578559 prot_pool [cytosol] -> D-Alanine [periplasm] + Two linked disacharide tripeptide murein units (uncrosslinked, middle of chain) [periplasm] | several | 3.4.17.13 | ldtB [b0819] | -
MLDCP2Bpp_EXP_3: Murein L,D-carboxypeptidase (murein4p3p) (periplasm) | H2O [periplasm] + Two linked disacharide tetrapeptide and tripeptide murein units (uncrosslinked, middle of chain) [periplasm] + 0.0597413 prot_pool [cytosol] -> D-Alanine [periplasm] + Two linked disacharide tripeptide murein units (uncrosslinked, middle of chain) [periplasm] | several | 3.4.17.13 | ldtA [b1990] | -
MLDCP2Bpp_EXP_4: Murein L,D-carboxypeptidase (murein4p3p) (periplasm) | H2O [periplasm] + Two linked disacharide tetrapeptide and tripeptide murein units (uncrosslinked, middle of chain) [periplasm] + 0.0626424 prot_pool [cytosol] -> D-Alanine [periplasm] + Two linked disacharide tripeptide murein units (uncrosslinked, middle of chain) [periplasm] | several | 3.4.17.13 | ldtE [b1678] | -
MLDCP2Bpp_EXP_5: Murein L,D-carboxypeptidase (murein4p3p) (periplasm) | H2O [periplasm] + Two linked disacharide tetrapeptide and tripeptide murein units (uncrosslinked, middle of chain) [periplasm] + 0.117729 prot_pool [cytosol] -> D-Alanine [periplasm] + Two linked disacharide tripeptide murein units (uncrosslinked, middle of chain) [periplasm] | several | 3.4.17.13 | ldtD [b0925] | -
MLTGY2pp_EXP_1: Murein lytic transglycosylase (murein4p3p) (periplasm) | Two linked disacharide tetrapeptide and tripeptide murein units (uncrosslinked, middle of chain) [periplasm] + 0.428558 prot_pool [cytosol] -> N-Acetyl-D-glucosamine(anhydrous)N-Acetylmuramyl-tripeptide [periplasm] + N-Acetyl-D-glucosamine(anhydrous)N-Acetylmuramyl-tetrapeptide [periplasm] | several | - | mltC [b2963] | -
AGM4PApp_EXP_1: N-Acetyl-D-glucosamine(anhydrous)N-Acetylmuramyl-tetrapeptide amidase (periplasm) | N-Acetyl-D-glucosamine(anhydrous)N-Acetylmuramyl-tetrapeptide [periplasm] + H2O [periplasm] + 41.4998 prot_pool [cytosol] -> L-alanine-D-glutamate-meso-2,6-diaminoheptanedioate-D-alanine [periplasm] + N-Acetyl-D-glucosamine(anhydrous)N-Acetylmuramic acid [periplasm] | several | - | amiC [b2817] | -
4PEPTabcpp_EXP_1: Tetrapeptide (LalaDgluMdapDala) transport via ABC system (periplasm) | L-alanine-D-glutamate-meso-2,6-diaminoheptanedioate-D-alanine [periplasm] + ATP [cytosol] + H2O [cytosol] + 0.902583 prot_pool [cytosol] -> L-alanine-D-glutamate-meso-2,6-diaminoheptanedioate-D-alanine [cytosol] + ADP [cytosol] + H+ [cytosol] + Phosphate [cytosol] | several | - | oppA [b1243] and oppF [b1247] and oppB [b1244] and oppC [b1245] and oppD [b1246] | -
4PEPTabcpp_EXP_2: Tetrapeptide (LalaDgluMdapDala) transport via ABC system (periplasm) | L-alanine-D-glutamate-meso-2,6-diaminoheptanedioate-D-alanine [periplasm] + ATP [cytosol] + H2O [cytosol] + 3.78877 prot_pool [cytosol] -> L-alanine-D-glutamate-meso-2,6-diaminoheptanedioate-D-alanine [cytosol] + ADP [cytosol] + H+ [cytosol] + Phosphate [cytosol] | several | - | yejA [b2177] and yejF [b2180] and yejB [b2178] and yejE [b2179] | -
AGM4PApp_EXP_2: N-Acetyl-D-glucosamine(anhydrous)N-Acetylmuramyl-tetrapeptide amidase (periplasm) | N-Acetyl-D-glucosamine(anhydrous)N-Acetylmuramyl-tetrapeptide [periplasm] + H2O [periplasm] + 43.6378 prot_pool [cytosol] -> L-alanine-D-glutamate-meso-2,6-diaminoheptanedioate-D-alanine [periplasm] + N-Acetyl-D-glucosamine(anhydrous)N-Acetylmuramic acid [periplasm] | several | - | amiB [b4169] | -
AGM4PApp_EXP_3: N-Acetyl-D-glucosamine(anhydrous)N-Acetylmuramyl-tetrapeptide amidase (periplasm) | N-Acetyl-D-glucosamine(anhydrous)N-Acetylmuramyl-tetrapeptide [periplasm] + H2O [periplasm] + 28.5662 prot_pool [cytosol] -> L-alanine-D-glutamate-meso-2,6-diaminoheptanedioate-D-alanine [periplasm] + N-Acetyl-D-glucosamine(anhydrous)N-Acetylmuramic acid [periplasm] | several | - | amiA [b2435] | -
AGM4PApp_EXP_4: N-Acetyl-D-glucosamine(anhydrous)N-Acetylmuramyl-tetrapeptide amidase (periplasm) | N-Acetyl-D-glucosamine(anhydrous)N-Acetylmuramyl-tetrapeptide [periplasm] + H2O [periplasm] + 28.257 prot_pool [cytosol] -> L-alanine-D-glutamate-meso-2,6-diaminoheptanedioate-D-alanine [periplasm] + N-Acetyl-D-glucosamine(anhydrous)N-Acetylmuramic acid [periplasm] | several | - | amiD [b0867] | -
MLTGY2pp_EXP_2: Murein lytic transglycosylase (murein4p3p) (periplasm) | Two linked disacharide tetrapeptide and tripeptide murein units (uncrosslinked, middle of chain) [periplasm] + 0.783686 prot_pool [cytosol] -> N-Acetyl-D-glucosamine(anhydrous)N-Acetylmuramyl-tripeptide [periplasm] + N-Acetyl-D-glucosamine(anhydrous)N-Acetylmuramyl-tetrapeptide [periplasm] | several | - | slt [b4392] | -
MLTGY2pp_EXP_3: Murein lytic transglycosylase (murein4p3p) (periplasm) | Two linked disacharide tetrapeptide and tripeptide murein units (uncrosslinked, middle of chain) [periplasm] + 0.431741 prot_pool [cytosol] -> N-Acetyl-D-glucosamine(anhydrous)N-Acetylmuramyl-tripeptide [periplasm] + N-Acetyl-D-glucosamine(anhydrous)N-Acetylmuramyl-tetrapeptide [periplasm] | several | - | mltA [b2813] | -
MLTGY2pp_EXP_4: Murein lytic transglycosylase (murein4p3p) (periplasm) | Two linked disacharide tetrapeptide and tripeptide murein units (uncrosslinked, middle of chain) [periplasm] + 0.430085 prot_pool [cytosol] -> N-Acetyl-D-glucosamine(anhydrous)N-Acetylmuramyl-tripeptide [periplasm] + N-Acetyl-D-glucosamine(anhydrous)N-Acetylmuramyl-tetrapeptide [periplasm] | several | - | mltB [b2701] | -
MLTGY2pp_EXP_5: Murein lytic transglycosylase (murein4p3p) (periplasm) | Two linked disacharide tetrapeptide and tripeptide murein units (uncrosslinked, middle of chain) [periplasm] + 0.237468 prot_pool [cytosol] -> N-Acetyl-D-glucosamine(anhydrous)N-Acetylmuramyl-tripeptide [periplasm] + N-Acetyl-D-glucosamine(anhydrous)N-Acetylmuramyl-tetrapeptide [periplasm] | several | - | emtA [b1193] | -
MLTGY2pp_EXP_6: Murein lytic transglycosylase (murein4p3p) (periplasm) | Two linked disacharide tetrapeptide and tripeptide murein units (uncrosslinked, middle of chain) [periplasm] + 0.622885 prot_pool [cytosol] -> N-Acetyl-D-glucosamine(anhydrous)N-Acetylmuramyl-tripeptide [periplasm] + N-Acetyl-D-glucosamine(anhydrous)N-Acetylmuramyl-tetrapeptide [periplasm] | several | - | mltF [b2558] | -
MLTGY2pp_EXP_7: Murein lytic transglycosylase (murein4p3p) (periplasm) | Two linked disacharide tetrapeptide and tripeptide murein units (uncrosslinked, middle of chain) [periplasm] + 0.527959 prot_pool [cytosol] -> N-Acetyl-D-glucosamine(anhydrous)N-Acetylmuramyl-tripeptide [periplasm] + N-Acetyl-D-glucosamine(anhydrous)N-Acetylmuramyl-tetrapeptide [periplasm] | several | - | mltD [b0211] | -
MLTGY2pp_EXP_8: Murein lytic transglycosylase (murein4p3p) (periplasm) | Two linked disacharide tetrapeptide and tripeptide murein units (uncrosslinked, middle of chain) [periplasm] + 0.00173597 prot_pool [cytosol] -> N-Acetyl-D-glucosamine(anhydrous)N-Acetylmuramyl-tripeptide [periplasm] + N-Acetyl-D-glucosamine(anhydrous)N-Acetylmuramyl-tetrapeptide [periplasm] | several | - | mltG [b1097] | -
MLDCP1Bpp_EXP_2: Murein L,D-carboxypeptidase (murein4p4p) (periplasm) | H2O [periplasm] + Two linked disacharide tetrapeptide murein units (uncrosslinked, middle of chain) [periplasm] + 0.0597413 prot_pool [cytosol] -> D-Alanine [periplasm] + Two linked disacharide tetrapeptide and tripeptide murein units (uncrosslinked, middle of chain) [periplasm] | several | 3.4.17.13 | ldtA [b1990] | -
MLDCP1Bpp_EXP_3: Murein L,D-carboxypeptidase (murein4p4p) (periplasm) | H2O [periplasm] + Two linked disacharide tetrapeptide murein units (uncrosslinked, middle of chain) [periplasm] + 0.0601319 prot_pool [cytosol] -> D-Alanine [periplasm] + Two linked disacharide tetrapeptide and tripeptide murein units (uncrosslinked, middle of chain) [periplasm] | several | 3.4.17.13 | ldtC [b1113] | -
MLDCP1Bpp_EXP_4: Murein L,D-carboxypeptidase (murein4p4p) (periplasm) | H2O [periplasm] + Two linked disacharide tetrapeptide murein units (uncrosslinked, middle of chain) [periplasm] + 0.0626424 prot_pool [cytosol] -> D-Alanine [periplasm] + Two linked disacharide tetrapeptide and tripeptide murein units (uncrosslinked, middle of chain) [periplasm] | several | 3.4.17.13 | ldtE [b1678] | -
MLDCP1Bpp_EXP_5: Murein L,D-carboxypeptidase (murein4p4p) (periplasm) | H2O [periplasm] + Two linked disacharide tetrapeptide murein units (uncrosslinked, middle of chain) [periplasm] + 0.0578559 prot_pool [cytosol] -> D-Alanine [periplasm] + Two linked disacharide tetrapeptide and tripeptide murein units (uncrosslinked, middle of chain) [periplasm] | several | 3.4.17.13 | ldtB [b0819] | -
MLTGY1pp_EXP_1: Murein lytic transglycosylase (murein4p4p) (periplasm) | Two linked disacharide tetrapeptide murein units (uncrosslinked, middle of chain) [periplasm] + 0.428558 prot_pool [cytosol] -> 2 N-Acetyl-D-glucosamine(anhydrous)N-Acetylmuramyl-tetrapeptide [periplasm] | several | - | mltC [b2963] | -
MLTGY1pp_EXP_2: Murein lytic transglycosylase (murein4p4p) (periplasm) | Two linked disacharide tetrapeptide murein units (uncrosslinked, middle of chain) [periplasm] + 0.783686 prot_pool [cytosol] -> 2 N-Acetyl-D-glucosamine(anhydrous)N-Acetylmuramyl-tetrapeptide [periplasm] | several | - | slt [b4392] | -
MLTGY1pp_EXP_3: Murein lytic transglycosylase (murein4p4p) (periplasm) | Two linked disacharide tetrapeptide murein units (uncrosslinked, middle of chain) [periplasm] + 0.431741 prot_pool [cytosol] -> 2 N-Acetyl-D-glucosamine(anhydrous)N-Acetylmuramyl-tetrapeptide [periplasm] | several | - | mltA [b2813] | -
MLTGY1pp_EXP_4: Murein lytic transglycosylase (murein4p4p) (periplasm) | Two linked disacharide tetrapeptide murein units (uncrosslinked, middle of chain) [periplasm] + 0.430085 prot_pool [cytosol] -> 2 N-Acetyl-D-glucosamine(anhydrous)N-Acetylmuramyl-tetrapeptide [periplasm] | several | - | mltB [b2701] | -
MLTGY1pp_EXP_5: Murein lytic transglycosylase (murein4p4p) (periplasm) | Two linked disacharide tetrapeptide murein units (uncrosslinked, middle of chain) [periplasm] + 0.237468 prot_pool [cytosol] -> 2 N-Acetyl-D-glucosamine(anhydrous)N-Acetylmuramyl-tetrapeptide [periplasm] | several | - | emtA [b1193] | -
MLTGY1pp_EXP_6: Murein lytic transglycosylase (murein4p4p) (periplasm) | Two linked disacharide tetrapeptide murein units (uncrosslinked, middle of chain) [periplasm] + 0.622885 prot_pool [cytosol] -> 2 N-Acetyl-D-glucosamine(anhydrous)N-Acetylmuramyl-tetrapeptide [periplasm] | several | - | mltF [b2558] | -
MLTGY1pp_EXP_7: Murein lytic transglycosylase (murein4p4p) (periplasm) | Two linked disacharide tetrapeptide murein units (uncrosslinked, middle of chain) [periplasm] + 0.527959 prot_pool [cytosol] -> 2 N-Acetyl-D-glucosamine(anhydrous)N-Acetylmuramyl-tetrapeptide [periplasm] | several | - | mltD [b0211] | -
MLTGY1pp_EXP_8: Murein lytic transglycosylase (murein4p4p) (periplasm) | Two linked disacharide tetrapeptide murein units (uncrosslinked, middle of chain) [periplasm] + 0.00173597 prot_pool [cytosol] -> 2 N-Acetyl-D-glucosamine(anhydrous)N-Acetylmuramyl-tetrapeptide [periplasm] | several | - | mltG [b1097] | -
MDDEP1pp_EXP_2: Murein D,D-endopeptidase (murein4px4p) (periplasm) | H2O [periplasm] + Two disacharide linked murein units, tetrapeptide corsslinked tetrapeptide (A2pm->D-ala) (middle of chain) [periplasm] + 0.669711 prot_pool [cytosol] -> Two linked disacharide tetrapeptide murein units (uncrosslinked, middle of chain) [periplasm] | several | - | mepA [b2328] | -
MDDEP1pp_EXP_3: Murein D,D-endopeptidase (murein4px4p) (periplasm) | H2O [periplasm] + Two disacharide linked murein units, tetrapeptide corsslinked tetrapeptide (A2pm->D-ala) (middle of chain) [periplasm] + 0.000833014 prot_pool [cytosol] -> Two linked disacharide tetrapeptide murein units (uncrosslinked, middle of chain) [periplasm] | several | - | pbpG [b2134] | -
MDDEP1pp_EXP_4: Murein D,D-endopeptidase (murein4px4p) (periplasm) | H2O [periplasm] + Two disacharide linked murein units, tetrapeptide corsslinked tetrapeptide (A2pm->D-ala) (middle of chain) [periplasm] + 0.000735423 prot_pool [cytosol] -> Two linked disacharide tetrapeptide murein units (uncrosslinked, middle of chain) [periplasm] | several | - | mepH [b1655] | -
MDDEP1pp_EXP_5: Murein D,D-endopeptidase (murein4px4p) (periplasm) | H2O [periplasm] + Two disacharide linked murein units, tetrapeptide corsslinked tetrapeptide (A2pm->D-ala) (middle of chain) [periplasm] + 1.09018 prot_pool [cytosol] -> Two linked disacharide tetrapeptide murein units (uncrosslinked, middle of chain) [periplasm] | several | - | mepM [b1856] | -
MDDEP1pp_EXP_6: Murein D,D-endopeptidase (murein4px4p) (periplasm) | H2O [periplasm] + Two disacharide linked murein units, tetrapeptide corsslinked tetrapeptide (A2pm->D-ala) (middle of chain) [periplasm] + 0.0365278 prot_pool [cytosol] -> Two linked disacharide tetrapeptide murein units (uncrosslinked, middle of chain) [periplasm] | several | - | mepS [b2175] | -
MDDEP1pp_EXP_7: Murein D,D-endopeptidase (murein4px4p) (periplasm) | H2O [periplasm] + Two disacharide linked murein units, tetrapeptide corsslinked tetrapeptide (A2pm->D-ala) (middle of chain) [periplasm] + 0.00102874 prot_pool [cytosol] -> Two linked disacharide tetrapeptide murein units (uncrosslinked, middle of chain) [periplasm] | several | - | ampH [b0376] | -
MDDCP1pp_EXP_2: Murein D,D-carboxypeptidase (murein5px4p) (periplasm) | H2O [periplasm] + Two disacharide linked murein units, pentapeptide crosslinked tetrapeptide (A2pm->D-ala) (middle of chain) [periplasm] + 5.32901 prot_pool [cytosol] -> D-Alanine [periplasm] + Two disacharide linked murein units, tetrapeptide corsslinked tetrapeptide (A2pm->D-ala) (middle of chain) [periplasm] | several | 3.4.16.4 | dacB [b3182] | -
MDDCP1pp_EXP_3: Murein D,D-carboxypeptidase (murein5px4p) (periplasm) | H2O [periplasm] + Two disacharide linked murein units, pentapeptide crosslinked tetrapeptide (A2pm->D-ala) (middle of chain) [periplasm] + 4.48652 prot_pool [cytosol] -> D-Alanine [periplasm] + Two disacharide linked murein units, tetrapeptide corsslinked tetrapeptide (A2pm->D-ala) (middle of chain) [periplasm] | several | 3.4.16.4 | dacC [b0839] | -
MDDCP1pp_EXP_4: Murein D,D-carboxypeptidase (murein5px4p) (periplasm) | H2O [periplasm] + Two disacharide linked murein units, pentapeptide crosslinked tetrapeptide (A2pm->D-ala) (middle of chain) [periplasm] + 4.45947 prot_pool [cytosol] -> D-Alanine [periplasm] + Two disacharide linked murein units, tetrapeptide corsslinked tetrapeptide (A2pm->D-ala) (middle of chain) [periplasm] | several | 3.4.16.4 | dacD [b2010] | -
MDDCP1pp_EXP_5: Murein D,D-carboxypeptidase (murein5px4p) (periplasm) | H2O [periplasm] + Two disacharide linked murein units, pentapeptide crosslinked tetrapeptide (A2pm->D-ala) (middle of chain) [periplasm] + 4.30545 prot_pool [cytosol] -> D-Alanine [periplasm] + Two disacharide linked murein units, tetrapeptide corsslinked tetrapeptide (A2pm->D-ala) (middle of chain) [periplasm] | several | 3.4.16.4 | ampH [b0376] | -
MDDCP1pp_EXP_6: Murein D,D-carboxypeptidase (murein5px4p) (periplasm) | H2O [periplasm] + Two disacharide linked murein units, pentapeptide crosslinked tetrapeptide (A2pm->D-ala) (middle of chain) [periplasm] + 4.91276 prot_pool [cytosol] -> D-Alanine [periplasm] + Two disacharide linked murein units, tetrapeptide corsslinked tetrapeptide (A2pm->D-ala) (middle of chain) [periplasm] | several | 3.4.16.4 | yfeW [b2430] | -
MDDEP3pp_EXP_1: Murein D,D-endopeptidase (murein5px4p) (periplasm) | H2O [periplasm] + Two disacharide linked murein units, pentapeptide crosslinked tetrapeptide (A2pm->D-ala) (middle of chain) [periplasm] + 0.707437 prot_pool [cytosol] -> Two linked disacharide pentapeptide and tetrapeptide murein units (uncrosslinked, middle of chain) [periplasm] | several | - | dacB [b3182] | -
MDDCP4pp_EXP_1: Murein D,D-carboxypeptidase (murein5p4p) (periplasm) | H2O [periplasm] + Two linked disacharide pentapeptide and tetrapeptide murein units (uncrosslinked, middle of chain) [periplasm] + 4.57243 prot_pool [cytosol] -> D-Alanine [periplasm] + Two linked disacharide tetrapeptide murein units (uncrosslinked, middle of chain) [periplasm] | several | 3.4.16.4 | dacA [b0632] | -